Pentose phosphate pathway in Yarrowia lipolytica CLIB122
Subsystem of blankName (JBiaggi/GECKO), a genome-scale metabolic model of Yarrowia lipolytica CLIB122. It holds 18 reactions and 11 genes.

1. deoxyribokinase (332)
   ATP + 2-deoxy-D-ribose + 0.192516 prot_Q6CEK6 -> H+_p+1 + ADP + 2-deoxy-D-ribose 5-phosphate  (cytoplasm)
   Genes: YALI0B14927g

2. glucose 6-phosphate dehydrogenase (466)
   D-glucose 6-phosphate + NADP(+) + 0.190435 prot_Q6C4Y7 -> H+_p+1 + 6-O-phosphono-D-glucono-1,5-lactone + NADPH  (cytoplasm)
   Genes: YALI0E22649g

3. 6-phosphogluconolactonase (91_EXP_1)
   6-O-phosphono-D-glucono-1,5-lactone + H2O + 0.527386 prot_Q6CBG4 -> H+_p+1 + 6-phospho-D-gluconate  (cytoplasm)
   Genes: YALI0C19085g

4. phosphogluconate dehydrogenase (889)
   6-phospho-D-gluconate + NADP(+) + 0.203908 prot_Q6CEH4 -> NADPH + carbon dioxide + D-ribulose 5-phosphate  (cytoplasm)
   Genes: YALI0B15598g

5. ribose-5-phosphate isomerase (982)
   D-ribulose 5-phosphate + 0.000182379 prot_Q6CFH4 -> ribose-5-phosphate  (cytoplasm)
   Genes: YALI0B06941g

6. transketolase 1 (1049)
   ribose-5-phosphate + D-xylulose 5-phosphate + 0.373467 prot_Q6C6T4 -> glyceraldehyde 3-phosphate + sedoheptulose 7-phosphate  (cytoplasm)
   Genes: YALI0E06479g

7. transaldolase (1048)
   glyceraldehyde 3-phosphate + sedoheptulose 7-phosphate + 0.763226 prot_Q6C1K2 -> D-erythrose 4-phosphate + D-fructose 6-phosphate  (cytoplasm)
   Genes: YALI0F15587g

8. transaldolase (reversible) (1048_REV)
   D-erythrose 4-phosphate + D-fructose 6-phosphate + 0.433273 prot_Q6C1K2 -> glyceraldehyde 3-phosphate + sedoheptulose 7-phosphate  (cytoplasm)
   Genes: YALI0F15587g

9. transketolase 1 (reversible) (1049_REV)
   glyceraldehyde 3-phosphate + sedoheptulose 7-phosphate + 0.870483 prot_Q6C6T4 -> ribose-5-phosphate + D-xylulose 5-phosphate  (cytoplasm)
   Genes: YALI0E06479g

10. ribose-5-phosphate isomerase (reversible) (982_REV)
   ribose-5-phosphate + 0.463293 prot_Q6CFH4 -> D-ribulose 5-phosphate  (cytoplasm)
   Genes: YALI0B06941g

11. ribulose 5-phosphate 3-epimerase (984)
   D-ribulose 5-phosphate + 0.00581261 prot_Q6CC71 -> D-xylulose 5-phosphate  (cytoplasm)
   Genes: YALI0C11880g

12. transketolase 2 (1050)
   D-erythrose 4-phosphate + D-xylulose 5-phosphate + 1.44809 prot_Q6C6T4 -> D-fructose 6-phosphate + glyceraldehyde 3-phosphate  (cytoplasm)
   Genes: YALI0E06479g

13. transketolase 2 (reversible) (1050_REV)
   D-fructose 6-phosphate + glyceraldehyde 3-phosphate + 0.870483 prot_Q6C6T4 -> D-erythrose 4-phosphate + D-xylulose 5-phosphate  (cytoplasm)
   Genes: YALI0E06479g

14. ribulose 5-phosphate 3-epimerase (reversible) (984_REV)
   D-xylulose 5-phosphate + 0.00581261 prot_Q6CC71 -> D-ribulose 5-phosphate  (cytoplasm)
   Genes: YALI0C11880g

15. phosphofructokinase (s7p) (887)
   ATP + sedoheptulose 7-phosphate + 0.0807291 prot_P59680 -> H+_p+1 + ADP + sedoheptulose 1,7-bisphosphate  (cytoplasm)
   Genes: YALI0D16357g

16. 6-phosphogluconolactonase (91_EXP_2)
   6-O-phosphono-D-glucono-1,5-lactone + H2O + 0.467351 prot_Q6C682 -> H+_p+1 + 6-phospho-D-gluconate  (cytoplasm)
   Genes: YALI0E11671g

17. ribokinase (969)
   ATP + D-ribose + 0.0382864 prot_Q6CEK6 -> H+_p+1 + ADP + ribose-5-phosphate  (cytoplasm)
   Genes: YALI0B14927g

18. ATP:D-Gluconate 6-phosphotransferase (iYL0486)
   ATP + D-gluconate + 0.141738 prot_Q6CAJ1 -> H+_p+1 + ADP + 6-phospho-D-gluconate  (cytoplasm)
   Genes: YALI0D02321g